Reactions with no subsystem in Clostridioides difficile 630 (part 2 of 3)
Subsystem of Unconfirmed_Organism:_Clostridioides_difficile_630_SEED_model (opencobra/COBRA.papers), a genome-scale metabolic model of Clostridioides difficile 630. It holds 435 reactions and 420 genes.

reaction | equation | compartment | EC | gene rule | PMID
8-methyl-3-hydroxy-decanoyl-ACP hydro-lyase | 8-methyl-3-hydroxy-decanoyl-ACP -> 8-methyl-trans-dec-2-enoyl-ACP + H2O | cytosol_0 | 4.2.1.0 | unknown gene | -
8-methyl-trans-dec-2-enoyl-ACP:NAD+ oxidoreductase (A-specific) | H+ + NADH + 8-methyl-trans-dec-2-enoyl-ACP -> NAD + 8-methyl-decanoyl-ACP | cytosol_0 | 1.3.1.0 | unknown gene | -
8-methyl-decanoyl-ACP:malonyl-[acyl-carrier-protein] C-acyltransferase (decarboxylating) | Malonyl-acyl-carrierprotein- + 8-methyl-decanoyl-ACP -> CO2 + ACP + 10-methyl-3-oxo-dodecanoyl-ACP | cytosol_0 | 2.3.1.0 | CDIF630_RS06735 and CDIF630_RS06710 | -
10-methyl-3-oxo-dodecanoyl-ACP:NADP+ oxidoreductase | NADPH + H+ + 10-methyl-3-oxo-dodecanoyl-ACP <-> NADP + 10-methyl-3-hydroxy-dodecanoyl-ACP | cytosol_0 | 1.1.1.0 | CDIF630_RS14220 or CDIF630_RS06725 or CDIF630_RS00625 | -
10-methyl-3-hydroxy-dodecanoyl-ACP hydro-lyase | 10-methyl-3-hydroxy-dodecanoyl-ACP -> H2O + 10-methyl-trans-dodec-2-enoyl-ACP | cytosol_0 | 4.2.1.0 | unknown gene | -
10-methyl-trans-dodec-2-enoyl-ACP:NADP+ oxidoreductase (A-specific) | H+ + NADPH + 10-methyl-trans-dodec-2-enoyl-ACP -> 10-methyl-dodecanoyl-ACP + NADP | cytosol_0 | 1.3.1.0 | unknown gene | -
10-methyl-dodecanoyl-ACP:malonyl-[acyl-carrier-protein] C-acyltransferase (decarboxylating) | Malonyl-acyl-carrierprotein- + 10-methyl-dodecanoyl-ACP -> CO2 + ACP + 12-methyl-3-oxo-tetra-decanoyl-ACP | cytosol_0 | 2.3.1.0 | CDIF630_RS06735 and CDIF630_RS06710 | -
12-methyl-3-oxo-tetra-decanoyl-ACP:NADP+ oxidoreductase | NADPH + H+ + 12-methyl-3-oxo-tetra-decanoyl-ACP <-> NADP + 12-methyl-3-hydroxy-tetra-decanoyl-ACP | cytosol_0 | 1.1.1.0 | CDIF630_RS14220 or CDIF630_RS06725 or CDIF630_RS00625 | -
12-methyl-3-hydroxy-tetra-decanoyl-ACP hydro-lyase | 12-methyl-3-hydroxy-tetra-decanoyl-ACP -> 12-methyl-trans-tetra-dec-2-enoyl-ACP + H2O | cytosol_0 | 4.2.1.0 | unknown gene | -
12-methyl-trans-tetra-dec-2-enoyl-ACP:NAD+ oxidoreductase (A-specific) | 12-methyl-trans-tetra-dec-2-enoyl-ACP + NADH + H+ -> 12-methyl-tetra-decanoyl-ACP + NAD | cytosol_0 | 1.3.1.0 | unknown gene | -
12-methyl-tetra-decanoyl-ACP:malonyl-[acyl-carrier-protein] C-acyltransferase (decarboxylating) | Malonyl-acyl-carrierprotein- + 12-methyl-tetra-decanoyl-ACP -> CO2 + ACP + 14-methyl-3-oxo-hexa-decanoyl-ACP | cytosol_0 | 2.3.1.0 | CDIF630_RS06710 and CDIF630_RS06735 | -
14-methyl-3-oxo-hexa-decanoyl-ACP:NADP+ oxidoreductase | NADPH + H+ + 14-methyl-3-oxo-hexa-decanoyl-ACP <-> NADP + 14-methyl-3-hydroxy-hexa-decanoyl-ACP | cytosol_0 | 1.1.1.0 | CDIF630_RS00625 or CDIF630_RS06725 or CDIF630_RS14220 | -
14-methyl-3-hydroxy-hexa-decanoyl-ACP hydro-lyase | 14-methyl-3-hydroxy-hexa-decanoyl-ACP -> 14-methyl-trans-hexa-dec-2-enoyl-ACP + H2O | cytosol_0 | 4.2.1.0 | unknown gene | -
14-methyl-trans-hexa-dec-2-enoyl-ACP:NADP+ oxidoreductase (A-specific) | 14-methyl-trans-hexa-dec-2-enoyl-ACP + NADPH + H+ -> NADP + 14-methyl-hexa-decanoyl-ACP | cytosol_0 | 1.3.1.0 | unknown gene | -
CDP-diacylglycerol synthetase (n-C14:0) | CTP + 1,2-ditetradecanoyl-sn-glycerol 3-phosphate <-> PPi + H+ + CDP-1,2-ditetradecanoylglycerol | cytosol_0 | 2.7.7.41 | CDIF630_RS11910 or KNZ77_RS10455 [WP_003434000.1] | -
Phosphatidylglycerol synthase (n-C14:0) | Glycerol-3-phosphate + CDP-1,2-ditetradecanoylglycerol <-> CMP + Phosphatidylglycerophosphate ditetradecanoyl | cytosol_0 | 2.7.8.5 | WP_009889106.1 or CDIF630_RS07510 | -
phosphatidylglycerol phosphate phosphatase (n-C14:0) | H2O + Phosphatidylglycerophosphate ditetradecanoyl -> Phosphate + H+ + Phosphatidylglycerol ditetradecanoyl | cytosol_0 | 3.1.3.27 | CDIF630_RS14780 | -
diacylglycerol kinase (n-C14:0) | ATP + 1,2-Diacyl-sn-glycerol ditetradecanoyl <-> ADP + 1,2-ditetradecanoyl-sn-glycerol 3-phosphate | cytosol_0 | 2.7.1.107 | CDIF630_RS13500 or KNZ77_RS11990 [WP_003416641.1] | -
myristoyl-1-acylglycerol-3-phosphate O-acyltransferase | H+ + Myristoyl-CoA + 1-tetradecanoyl-sn-glycerol 3-phosphate -> CoA + 1,2-ditetradecanoyl-sn-glycerol 3-phosphate | cytosol_0 | 2.3.1.51 | CDIF630_RS10120 or KNZ77_RS08985 [WP_003439452.1] or KNZ77_RS08480 [WP_004454428.1] or CDIF630_RS09605 | -
Lysophospholipase L1 (2-acylglycerophosphotidate, n-C14:0) (periplasm) | H2O + 1-tetradecanoyl-sn-glycerol 3-phosphate <-> H+ + Glycerol-3-phosphate + Myristic acid | cytosol_0 | 3.1.1.5 | (CDIF630_RS03545 or CDIF630_RS08795) or CDIF630_RS08780 | -
Lysophospholipase L2 (2-acylglycerophosphotidate, n-C12:0) | H2O + 2-dodecanoyl-sn-glycerol 3-phosphate <-> 2 H+ + Glycerol-3-phosphate + ddca | cytosol_0 | 3.1.1.5 | (CDIF630_RS08795 or CDIF630_RS03545) or CDIF630_RS08780 | -
Lysophospholipase L1 (2-acylglycerophosphotidate, n-C12:0) (periplasm) | H2O + 1-dodecanoyl-sn-glycerol 3-phosphate <-> H+ + Glycerol-3-phosphate + ddca | cytosol_0 | 3.1.1.5 | (CDIF630_RS03545 or CDIF630_RS08795) or CDIF630_RS08780 | -
Lysophospholipase L2 (2-acylglycerophosphotidate, n-C18:1) | H2O + 2-octadec-11-enoyl-sn-glycerol 3-phosphate <-> 2 H+ + Glycerol-3-phosphate + octadecenoate | cytosol_0 | 3.1.1.5 | (CDIF630_RS08795 or CDIF630_RS03545) or CDIF630_RS08780 | -
Lysophospholipase L1 (2-acylglycerophosphotidate, n-C18:1) (periplasm) | H2O + 1-octadec-11-enoyl-sn-glycerol 3-phosphate <-> 2 H+ + Glycerol-3-phosphate + octadecenoate | cytosol_0 | 3.1.1.5 | (CDIF630_RS03545 or CDIF630_RS08795) or CDIF630_RS08780 | -
Lysophospholipase L1 (2-acylglycerophosphotidate, n-C16:0) (periplasm) | H2O + 1-hexadecanoyl-sn-glycerol 3-phosphate <-> 2 H+ + Glycerol-3-phosphate + Palmitate | cytosol_0 | 3.1.1.5 | (CDIF630_RS08795 or CDIF630_RS03545) or CDIF630_RS08780 | -
glycerol-3-phosphate acyltransferase (C18:0) | H+ + Glycerol-3-phosphate + Octadecanoyl-ACP -> ACP + 1-octadecanoyl-sn-glycerol 3-phosphate | cytosol_0 | 2.3.1.15 | plsY [WP_003426957.1] or (CDIF630_RS06705 and CDIF630_RS14485) | -
Lysophospholipase L1 (2-acylglycerophosphotidate, n-C18:0) (periplasm) | H2O + 1-octadecanoyl-sn-glycerol 3-phosphate <-> H+ + Glycerol-3-phosphate + ocdca | cytosol_0 | 3.1.1.5 | (CDIF630_RS03545 or CDIF630_RS08795) or CDIF630_RS08780 | -
Phosphatidylglycerol synthase (n-C16:0) | Glycerol-3-phosphate + CDP-1,2-dihexadecanoylglycerol <-> CMP + Phosphatidylglycerophosphate dihexadecanoyl | cytosol_0 | 2.7.8.5 | WP_009889106.1 or CDIF630_RS07510 | -
phosphatidylglycerol phosphate phosphatase (n-C16:0) | H2O + Phosphatidylglycerophosphate dihexadecanoyl -> Phosphate + H+ + Phosphatidylglycerol dihexadecanoyl | cytosol_0 | 3.1.3.27 | CDIF630_RS14780 | -
Phosphatidylglycerol synthase (n-C18:1) | Glycerol-3-phosphate + CDP-1,2-dioctadec-11-enoylglycerol <-> CMP + Phosphatidylglycerophosphate dioctadec-11-enoyl | cytosol_0 | 2.7.8.5 | CDIF630_RS07510 or WP_009889106.1 | -
phosphatidylglycerol phosphate phosphatase (n-C18:1) | H2O + Phosphatidylglycerophosphate dioctadec-11-enoyl -> Phosphate + H+ + Phosphatidylglycerol dioctadec-11-enoyl | cytosol_0 | 3.1.3.27 | CDIF630_RS14780 | -
Lysophospholipase L2 (2-acylglycerophosphotidate, n-C18:0) | H2O + 2-octadecanoyl-sn-glycerol 3-phosphate <-> 2 H+ + Glycerol-3-phosphate + ocdca | cytosol_0 | 3.1.1.5 | (CDIF630_RS08795 or CDIF630_RS03545) or CDIF630_RS08780 | -
sn-glycerol 3-phosphate:ubiquinone oxidoreductase | Glycerol-3-phosphate + Q <-> Glycerone-phosphate + QH2 | cytosol_0 | 1.1.5.3 | WP_011861619.1 | -
sn-glycerol 3-phosphate:quinone oxidoreductase | Glycerol-3-phosphate + Chinone <-> Glycerone-phosphate + Quinol | cytosol_0 | 1.1.5.3 | WP_011861619.1 | -
Arbutin 6-phosphate glucohydrolase | H2O + Arbutin-6P <-> D-glucose-6-phosphate + Quinol | cytosol_0 | 3.2.1.86 | WP_011861180.1 or CDIF630_RS16945 or WP_003440025.1 or CDIF630_RS16940 or WP_003431416.1 or CDIF630_RS02565 or WP_011861728.1 or CDIF630_RS15790 or CDIF630_RS17120 or CDIF630_RS17090 or WP_011861833.1 or CDIF630_RS17040 or CDIF630_RS16855 or CDIF630_RS17150 or CDIF630_RS04765 or WP_011861842.1 or WP_011861839.1 or WP_011861818.1 | -
D glucose 6 phosphate aldose ketose isomerase | D-glucose-6-phosphate <-> D-fructose-6-phosphate | cytosol_0 | 5.3.1.9 | WP_003435635.1 or CDIF630_RS17960 | -
ADP:D-fructose-6-phosphate 1-phosphotransferase | ADP + D-fructose-6-phosphate <-> AMP + 2 H+ + D-fructose-1,6-bisphosphate | cytosol_0 | 2.7.1.146 | CDIF630_RS02085 or WP_011860720.1 | -
D-Mannitol-1-phosphate:NAD+ 5-oxidoreductase | NAD + D-mannitol-1-phosphate <-> NADH + H+ + D-fructose-6-phosphate | cytosol_0 | 1.1.1.17 | (CDIF630_RS12940 or WP_011861528.1) or (WP_011861528.1 or CDIF630_RS12940) | -
ATP:D-fructose 6-phosphotransferase | ATP + D-Fructose <-> ADP + H+ + D-fructose-6-phosphate | cytosol_0 | 2.7.1.1, 2.7.1.4 | CDIF630_RS10060 | -
D mannose 6 phosphate aldose ketose isomerase | D-mannose-6-phosphate <-> D-fructose-6-phosphate | cytosol_0 | 5.3.1.8 | CDIF630_RS13770 or manA [WP_004454782.1] | -
beta D fructose 2 6 bisphosphate 2 phosphohydrolase | H2O + D-Fructose 2,6-bisphosphate <-> Phosphate + 2 H+ + D-fructose-6-phosphate | cytosol_0 | 3.1.3.46 | CDIF630_RS14010 | -
Lysophospholipase L2 (2-acylglycerophosphotidate, n-C16:1) | H2O + 2-hexadec-9-enoyl-sn-glycerol 3-phosphate <-> 2 H+ + Glycerol-3-phosphate + hexadecenoate | cytosol_0 | 3.1.1.5 | (CDIF630_RS03545 or CDIF630_RS08795) or CDIF630_RS08780 | -
glycerol-3-phosphate acyltransferase (C12:0) | Glycerol-3-phosphate + Dodecanoyl-ACP -> ACP + 1-dodecanoyl-sn-glycerol 3-phosphate | cytosol_0 | 2.3.1.15 | plsY [WP_003426957.1] or (CDIF630_RS14485 and CDIF630_RS06705) | -
1-tetradecanoyl-sn-glycerol 3-phosphate O-acyltransferase (n-C12:0) | H+ + Dodecanoyl-ACP + 1-dodecanoyl-sn-glycerol 3-phosphate -> ACP + 1,2-didodecanoyl-sn-glycerol 3-phosphate | cytosol_0 | 2.3.1.51 | CDIF630_RS10120 or KNZ77_RS08480 [WP_004454428.1] or CDIF630_RS09605 or KNZ77_RS08985 [WP_003439452.1] | -
CDP-diacylglycerol synthetase (n-C12:0) | CTP + 1,2-didodecanoyl-sn-glycerol 3-phosphate <-> PPi + H+ + CDP-1,2-didodecanoylglycerol | cytosol_0 | 2.7.7.41 | CDIF630_RS11910 or KNZ77_RS10455 [WP_003434000.1] | -
Phosphatidylglycerol synthase (n-C12:0) | Glycerol-3-phosphate + CDP-1,2-didodecanoylglycerol <-> CMP + Phosphatidylglycerophosphate didodecanoyl | cytosol_0 | 2.7.8.5 | WP_009889106.1 or CDIF630_RS07510 | -
phosphatidylglycerol phosphate phosphatase (n-C14:0) | H2O + Phosphatidylglycerophosphate didodecanoyl -> Phosphate + H+ + Phosphatidylglycerol didodecanoyl | cytosol_0 | 3.1.3.27 | CDIF630_RS14780 | -
diacylglycerol kinase (n-C12:0) | ATP + 1,2-Diacyl-sn-glycerol didodecanoyl <-> ADP + 1,2-didodecanoyl-sn-glycerol 3-phosphate | cytosol_0 | 2.7.1.107 | CDIF630_RS13500 or KNZ77_RS11990 [WP_003416641.1] | -
Lysophospholipase L2 (2-acylglycerophosphotidate, n-C16:0) | H2O + 2-hexadecanoyl-sn-glycerol 3-phosphate <-> 2 H+ + Glycerol-3-phosphate + Palmitate | cytosol_0 | 3.1.1.5 | (CDIF630_RS08795 or CDIF630_RS03545) or CDIF630_RS08780 | -
glycerol-3-phosphate acyltransferase (C14:0) | Glycerol-3-phosphate + Myristoyl-ACP -> ACP + 1-tetradecanoyl-sn-glycerol 3-phosphate | cytosol_0 | 2.3.1.15 | plsY [WP_003426957.1] or (CDIF630_RS14485 and CDIF630_RS06705) | -
Glycerophosphodiester glycerophosphohydrolase | H2O + Glycerophosphodiester <-> Alcohol + H+ + Glycerol-3-phosphate | cytosol_0 | 3.1.4.46 | WP_011861199.1 | -
glycerol-3-phosphate acyltransferase (C18:1) | 2 H+ + Glycerol-3-phosphate + Octadecenoyl-ACP -> ACP + 1-octadec-11-enoyl-sn-glycerol 3-phosphate | cytosol_0 | 2.3.1.15 | plsY [WP_003426957.1] or (CDIF630_RS06705 and CDIF630_RS14485) | -
1-octadec-7-enoyl-sn-glycerol 3-phosphate O-acyltransferase (n-C18:1) | H+ + Octadecenoyl-ACP + 1-octadec-11-enoyl-sn-glycerol 3-phosphate -> ACP + 1,2-dioctadec-11-enoyl-sn-glycerol 3-phosphate | cytosol_0 | 2.3.1.51 | CDIF630_RS10120 or KNZ77_RS08480 [WP_004454428.1] or CDIF630_RS09605 or KNZ77_RS08985 [WP_003439452.1] | -
diacylglycerol kinase (n-C18:1) | ATP + 1,2-Diacyl-sn-glycerol dioctadec-11-enoyl <-> ADP + 1,2-dioctadec-11-enoyl-sn-glycerol 3-phosphate | cytosol_0 | 2.7.1.107 | KNZ77_RS11990 [WP_003416641.1] or CDIF630_RS13500 | -
CDP-diacylglycerol synthetase (n-C18:1) | CTP + 1,2-dioctadec-11-enoyl-sn-glycerol 3-phosphate <-> PPi + H+ + CDP-1,2-dioctadec-11-enoylglycerol | cytosol_0 | 2.7.7.41 | CDIF630_RS11910 or KNZ77_RS10455 [WP_003434000.1] | -
Phosphatidylglycerol synthase (n-C14:1) | Glycerol-3-phosphate + CDP-1,2-ditetradec-7-enoylglycerol <-> CMP + Phosphatidylglycerophosphate ditetradec-7-enoyl | cytosol_0 | 2.7.8.5 | WP_009889106.1 or CDIF630_RS07510 | -
phosphatidylglycerol phosphate phosphatase (n-C14:1) | H2O + Phosphatidylglycerophosphate ditetradec-7-enoyl -> Phosphate + H+ + Phosphatidylglycerol ditetradec-7-enoyl | cytosol_0 | 3.1.3.27 | CDIF630_RS14780 | -
Lysophospholipase L2 (2-acylglycerophosphotidate, n-C14:0) | H2O + 2-tetradecanoyl-sn-glycerol 3-phosphate <-> 2 H+ + Glycerol-3-phosphate + Myristic acid | cytosol_0 | 3.1.1.5 | (CDIF630_RS08795 or CDIF630_RS03545) or CDIF630_RS08780 | -
glycerol-3-phosphate acyltransferase (C14:1) | 2 H+ + Glycerol-3-phosphate + Tetradecenoyl-ACP -> ACP + 1-tetradec-7-enoyl-sn-glycerol 3-phosphate | cytosol_0 | 2.3.1.15 | plsY [WP_003426957.1] or (CDIF630_RS06705 and CDIF630_RS14485) | -
Lysophospholipase L1 (2-acylglycerophosphotidate, n-C14:1) (periplasm) | H2O + 1-tetradec-7-enoyl-sn-glycerol 3-phosphate -> 2 H+ + Glycerol-3-phosphate + tetradecenoate | cytosol_0 | 3.1.1.5 | (CDIF630_RS08795 or CDIF630_RS03545) or CDIF630_RS08780 | -
glycerol 3 phosphate acyl coa acyltransferase 16 0 | H+ + Glycerol-3-phosphate + Palmitoyl-CoA -> CoA + 1-hexadecanoyl-sn-glycerol 3-phosphate | cytosol_0 | 2.3.1.15 | plsY [WP_003426957.1] or (CDIF630_RS14485 and CDIF630_RS06705) | -
1-hexadecanoyl-sn-glycerol 3-phosphate O-acyltransferase (n-C16:0) | H+ + Palmitoyl-ACP + 1-hexadecanoyl-sn-glycerol 3-phosphate -> ACP + 1,2-dihexadecanoyl-sn-glycerol 3-phosphate | cytosol_0 | 2.3.1.51 | KNZ77_RS08480 [WP_004454428.1] or CDIF630_RS09605 or KNZ77_RS08985 [WP_003439452.1] or CDIF630_RS10120 | -
diacylglycerol kinase (n-C16:0) | ATP + 1,2-Diacyl-sn-glycerol dihexadecanoyl <-> ADP + 1,2-dihexadecanoyl-sn-glycerol 3-phosphate | cytosol_0 | 2.7.1.107 | KNZ77_RS11990 [WP_003416641.1] or CDIF630_RS13500 | -
CDP-diacylglycerol synthetase (n-C16:0) | CTP + 1,2-dihexadecanoyl-sn-glycerol 3-phosphate <-> PPi + H+ + CDP-1,2-dihexadecanoylglycerol | cytosol_0 | 2.7.7.41 | CDIF630_RS11910 or KNZ77_RS10455 [WP_003434000.1] | -
palmitoyl-1-acylglycerol-3-phosphate O-acyltransferase | Palmitoyl-CoA + 1-hexadecanoyl-sn-glycerol 3-phosphate -> CoA + 1,2-dihexadecanoyl-sn-glycerol 3-phosphate | cytosol_0 | 2.3.1.51 | CDIF630_RS10120 or CDIF630_RS09605 or KNZ77_RS08480 [WP_004454428.1] or KNZ77_RS08985 [WP_003439452.1] | -
glycerol-3-phosphate acyltransferase (C16:1) | 2 H+ + Glycerol-3-phosphate + Hexadecenoyl-ACP -> ACP + 1-hexadec-9-enoyl-sn-glycerol 3-phosphate | cytosol_0 | 2.3.1.15 | plsY [WP_003426957.1] or (CDIF630_RS14485 and CDIF630_RS06705) | -
1-hexadec-7-enoyl-sn-glycerol 3-phosphate O-acyltransferase (n-C16:1) | H+ + Hexadecenoyl-ACP + 1-hexadec-9-enoyl-sn-glycerol 3-phosphate -> ACP + 1,2-dihexadec-9-enoyl-sn-glycerol 3-phosphate | cytosol_0 | 2.3.1.51 | CDIF630_RS10120 or KNZ77_RS08480 [WP_004454428.1] or CDIF630_RS09605 or KNZ77_RS08985 [WP_003439452.1] | -
CDP-diacylglycerol synthetase (n-C16:1) | CTP + 1,2-dihexadec-9-enoyl-sn-glycerol 3-phosphate <-> PPi + H+ + CDP-1,2-dihexadec-9-enoylglycerol | cytosol_0 | 2.7.7.41 | KNZ77_RS10455 [WP_003434000.1] or CDIF630_RS11910 | -
Phosphatidylglycerol synthase (n-C16:1) | Glycerol-3-phosphate + CDP-1,2-dihexadec-9-enoylglycerol <-> CMP + Phosphatidylglycerophosphate dihexadec-9-enoyl | cytosol_0 | 2.7.8.5 | CDIF630_RS07510 or WP_009889106.1 | -
phosphatidylglycerol phosphate phosphatase (n-C16:1) | H2O + Phosphatidylglycerophosphate dihexadec-9-enoyl -> Phosphate + H+ + Phosphatidylglycerol dihexadec-9-enoyl | cytosol_0 | 3.1.3.27 | CDIF630_RS14780 | -
diacylglycerol kinase (n-C16:1) | ATP + 1,2-Diacyl-sn-glycerol dihexadec-9-enoyl <-> ADP + 1,2-dihexadec-9-enoyl-sn-glycerol 3-phosphate | cytosol_0 | 2.7.1.107 | KNZ77_RS11990 [WP_003416641.1] or CDIF630_RS13500 | -
Lysophospholipase L1 (2-acylglycerophosphotidate, n-C16:1) (periplasm) | H2O + 1-hexadec-9-enoyl-sn-glycerol 3-phosphate <-> 2 H+ + Glycerol-3-phosphate + hexadecenoate | cytosol_0 | 3.1.1.5 | (CDIF630_RS08795 or CDIF630_RS03545) or CDIF630_RS08780 | -
glycerol-3-phosphate acyltransferase (C16:0) | 2 H+ + Glycerol-3-phosphate + Palmitoyl-ACP -> ACP + 1-hexadecanoyl-sn-glycerol 3-phosphate | cytosol_0 | 2.3.1.15 | plsY [WP_003426957.1] or (CDIF630_RS06705 and CDIF630_RS14485) | -
Lysophospholipase L1 (2-acylglycerophosphoethanolamine, n-C16:1) (periplasm) | H2O + 1-Acyl-sn-glycero-3-phosphoethanolamine hexadec-9-enoyl <-> H+ + Glycerophosphoethanolamine + hexadecenoate | cytosol_0 | 3.1.1.5 | (CDIF630_RS03545 or CDIF630_RS08795) or CDIF630_RS08780 | -
Lysophospholipase L2 (2-acylglycerophosphoethanolamine, n-C12:0) | H2O + 2-Acyl-sn-glycero-3-phosphoethanolamine dodecanoyl <-> H+ + Glycerophosphoethanolamine + ddca | cytosol_0 | 3.1.1.5 | (CDIF630_RS08795 or CDIF630_RS03545) or CDIF630_RS08780 | -
Lysophospholipase L1 (2-acylglycerophosphoethanolamine, n-C18:1) (periplasm) | H2O + L-2-Lysophosphatidylethanolamine <-> H+ + Glycerophosphoethanolamine + octadecenoate | cytosol_0 | 3.1.1.5 | (CDIF630_RS08795 or CDIF630_RS03545) or CDIF630_RS08780 | -
Lysophospholipase L2 (2-acylglycerophosphoethanolamine, n-C16:0) | H2O + 2-Acyl-sn-glycero-3-phosphoethanolamine (n-C16:0) <-> H+ + Palmitate + Glycerophosphoethanolamine | cytosol_0 | 3.1.1.5 | (CDIF630_RS08795 or CDIF630_RS03545) or CDIF630_RS08780 | -
Lysophospholipase L1 (2-acylglycerophosphoglycerol, n-C16:0) (periplasm) | H2O + 1-Acyl-sn-glycero-3-phosphoglycerol hexadecanoyl <-> H+ + Palmitate + Glycerophosphoglycerol | cytosol_0 | 3.1.1.5 | (CDIF630_RS03545 or CDIF630_RS08795) or CDIF630_RS08780 | -
Lysophospholipase L2 (2-acylglycerophosphoglycerol, n-C16:0) | H2O + 2-Acyl-sn-glycero-3-phosphoglycerol hexadecanoyl <-> H+ + Palmitate + Glycerophosphoglycerol | cytosol_0 | 3.1.1.5 | (CDIF630_RS08795 or CDIF630_RS03545) or CDIF630_RS08780 | -
Lysophospholipase L1 (2-acylglycerophosphoethanolamine, n-C16:0) (periplasm) | H2O + 1-Acyl-sn-glycero-3-phosphoethanolamine hexadecanoyl <-> H+ + Palmitate + Glycerophosphoethanolamine | cytosol_0 | 3.1.1.5 | (CDIF630_RS08795 or CDIF630_RS03545) or CDIF630_RS08780 | -
Lysophospholipase L2 (2-acylglycerophosphoethanolamine, n-C18:1) | H2O + 2-Acyl-sn-glycero-3-phosphoethanolamine octadec-11-enoyl <-> H+ + Glycerophosphoethanolamine + octadecenoate | cytosol_0 | 3.1.1.5 | (CDIF630_RS08795 or CDIF630_RS03545) or CDIF630_RS08780 | -
Lysophospholipase L2 (2-acylglycerophosphoethanolamine, n-C14:0) | H2O + 2-Acyl-sn-glycero-3-phosphoethanolamine tetradecanoyl <-> H+ + Glycerophosphoethanolamine + Myristic acid | cytosol_0 | 3.1.1.5 | (CDIF630_RS03545 or CDIF630_RS08795) or CDIF630_RS08780 | -
Lysophospholipase L2 (2-acylglycerophosphoethanolamine, n-C18:0) | H2O + 2-Acyl-sn-glycero-3-phosphoethanolamine (n-C18:0) <-> H+ + Glycerophosphoethanolamine + ocdca | cytosol_0 | 3.1.1.5 | (CDIF630_RS03545 or CDIF630_RS08795) or CDIF630_RS08780 | -
Lysophospholipase L1 (2-acylglycerophosphoethanolamine, n-C14:0) (periplasm) | H2O + 1-Acyl-sn-glycero-3-phosphoethanolamine tetradecanoyl <-> H+ + Glycerophosphoethanolamine + Myristic acid | cytosol_0 | 3.1.1.5 | (CDIF630_RS08795 or CDIF630_RS03545) or CDIF630_RS08780 | -
Lysophospholipase L1 (2-acylglycerophosphoethanolamine, n-C12:0) (periplasm) | H2O + 1-Acyl-sn-glycero-3-phosphoethanolamine dodecanoyl <-> H+ + Glycerophosphoethanolamine + ddca | cytosol_0 | 3.1.1.5 | (CDIF630_RS03545 or CDIF630_RS08795) or CDIF630_RS08780 | -
Lysophospholipase L1 (2-acylglycerophosphoethanolamine, n-C14:1) (periplasm) | H2O + 1-Acyl-sn-glycero-3-phosphoethanolamine tetradec-7-enoyl <-> H+ + Glycerophosphoethanolamine + tetradecenoate | cytosol_0 | 3.1.1.5 | (CDIF630_RS03545 or CDIF630_RS08795) or CDIF630_RS08780 | -
Lysophospholipase L2 (2-acylglycerophosphoethanolamine, n-C16:1) | H2O + 2-Acyl-sn-glycero-3-phosphoethanolamine hexadec-9-enoyl <-> H+ + Glycerophosphoethanolamine + hexadecenoate | cytosol_0 | 3.1.1.5 | (CDIF630_RS03545 or CDIF630_RS08795) or CDIF630_RS08780 | -
Lysophospholipase L1 (2-acylglycerophosphoglycerol, n-C16:1) (periplasm) | H2O + 1-Acyl-sn-glycero-3-phosphoglycerol hexadec-9-enoyl <-> H+ + Glycerophosphoglycerol + hexadecenoate | cytosol_0 | 3.1.1.5 | (CDIF630_RS03545 or CDIF630_RS08795) or CDIF630_RS08780 | -
Glycerophosphodiester phosphodiesterase (Glycerophosphoglycerol) | H2O + Glycerophosphoglycerol -> H+ + Glycerol-3-phosphate + Glycerol | cytosol_0 | 3.1.4.46 | WP_011861293.1 or CDIF630_RS07905 or CDIF630_RS09300 | -
Lysophospholipase L2 (2-acylglycerophosphoglycerol, n-C12:0) | H2O + 2-Acyl-sn-glycero-3-phosphoglycerol dodecanoyl <-> H+ + ddca + Glycerophosphoglycerol | cytosol_0 | 3.1.1.5 | (CDIF630_RS03545 or CDIF630_RS08795) or CDIF630_RS08780 | -
Lysophospholipase L1 (2-acylglycerophosphoglycerol, n-C12:0) (periplasm) | H2O + 1-Acyl-sn-glycero-3-phosphoglycerol dodecanoyl <-> H+ + ddca + Glycerophosphoglycerol | cytosol_0 | 3.1.1.5 | (CDIF630_RS03545 or CDIF630_RS08795) or CDIF630_RS08780 | -
Lysophospholipase L1 (2-acylglycerophosphoglycerol, n-C18:0) (periplasm) | H2O + 1-Acyl-sn-glycero-3-phosphoglycerol octadecanoyl <-> H+ + ocdca + Glycerophosphoglycerol | cytosol_0 | 3.1.1.5 | (CDIF630_RS08795 or CDIF630_RS03545) or CDIF630_RS08780 | -
Lysophospholipase L2 (2-acylglycerophosphoglycerol, n-C18:0) | H2O + 2-Acyl-sn-glycero-3-phosphoglycerol octadecanoyl <-> H+ + ocdca + Glycerophosphoglycerol | cytosol_0 | 3.1.1.5 | (CDIF630_RS08795 or CDIF630_RS03545) or CDIF630_RS08780 | -
Lysophospholipase L1 (2-acylglycerophosphoglycerol, n-C14:1) (periplasm) | H2O + 1-Acyl-sn-glycero-3-phosphoglycerol tetradec-7-enoyl <-> H+ + Glycerophosphoglycerol + tetradecenoate | cytosol_0 | 3.1.1.5 | (CDIF630_RS03545 or CDIF630_RS08795) or CDIF630_RS08780 | -
Lysophospholipase L2 (2-acylglycerophosphoglycerol, n-C14:0) | H2O + 2-Acyl-sn-glycero-3-phosphoglycerol tetradecanoyl <-> H+ + Glycerophosphoglycerol + Myristic acid | cytosol_0 | 3.1.1.5 | (CDIF630_RS03545 or CDIF630_RS08795) or CDIF630_RS08780 | -
Lysophospholipase L2 (2-acylglycerophosphoglycerol, n-C18:1) | H2O + 2-Acyl-sn-glycero-3-phosphoglycerol octadec-11-enoyl <-> H+ + Glycerophosphoglycerol + octadecenoate | cytosol_0 | 3.1.1.5 | (CDIF630_RS03545 or CDIF630_RS08795) or CDIF630_RS08780 | -
Lysophospholipase L1 (2-acylglycerophosphoglycerol, n-C14:0) (periplasm) | H2O + 1-Acyl-sn-glycero-3-phosphoglycerol tetradecanoyl <-> H+ + Glycerophosphoglycerol + Myristic acid | cytosol_0 | 3.1.1.5 | (CDIF630_RS03545 or CDIF630_RS08795) or CDIF630_RS08780 | -
Lysophospholipase L1 (2-acylglycerophosphoglycerol, n-C18:1) (periplasm) | H2O + 1-Acyl-sn-glycero-3-phosphoglycerol octadec-11-enoyl <-> H+ + Glycerophosphoglycerol + octadecenoate | cytosol_0 | 3.1.1.5 | (CDIF630_RS03545 or CDIF630_RS08795) or CDIF630_RS08780 | -
Lysophospholipase L2 (2-acylglycerophosphoglycerol, n-C16:1) | H2O + 2-Acyl-sn-glycero-3-phosphoglycerol hexadec-9-enoyl <-> H+ + Glycerophosphoglycerol + hexadecenoate | cytosol_0 | 3.1.1.5 | (CDIF630_RS08795 or CDIF630_RS03545) or CDIF630_RS08780 | -
fatty-acid--CoA ligase (hexadecenoate), peroxisomal | ATP + CoA + hexadecenoate -> PPi + AMP + Hexadecenoyl-CoA | cytosol_0 | - | CDIF630_RS16315 | -
fatty-acid--CoA ligase (octadecenoate) | ATP + CoA + octadecenoate -> PPi + AMP + Octadecenoyl-CoA | cytosol_0 | - | CDIF630_RS16315 | -
1-tetradec-7-enoyl-sn-glycerol 3-phosphate O-acyltransferase (n-C14:1) | H+ + Tetradecenoyl-ACP + 1-tetradec-7-enoyl-sn-glycerol 3-phosphate -> ACP + 1,2-ditetradec-7-enoyl-sn-glycerol 3-phosphate | cytosol_0 | 2.3.1.51 | CDIF630_RS10120 or KNZ77_RS08985 [WP_003439452.1] or KNZ77_RS08480 [WP_004454428.1] or CDIF630_RS09605 | -
diacylglycerol kinase (n-C14:1) | ATP + 1,2-Diacyl-sn-glycerol ditetradec-7-enoyl <-> ADP + 1,2-ditetradec-7-enoyl-sn-glycerol 3-phosphate | cytosol_0 | 2.7.1.107 | CDIF630_RS13500 or KNZ77_RS11990 [WP_003416641.1] | -
CDP-diacylglycerol synthetase (n-C14:1) | CTP + 1,2-ditetradec-7-enoyl-sn-glycerol 3-phosphate <-> PPi + H+ + CDP-1,2-ditetradec-7-enoylglycerol | cytosol_0 | 2.7.7.41 | KNZ77_RS10455 [WP_003434000.1] or CDIF630_RS11910 | -
1-octadecanoyl-sn-glycerol 3-phosphate O-acyltransferase (n-C18:0) | 2 H+ + Octadecanoyl-ACP + 1-octadecanoyl-sn-glycerol 3-phosphate -> ACP + 1,2-dioctadecanoyl-sn-glycerol 3-phosphate | cytosol_0 | 2.3.1.51 | CDIF630_RS10120 or KNZ77_RS08985 [WP_003439452.1] or CDIF630_RS09605 or KNZ77_RS08480 [WP_004454428.1] | -
acetyl-[acyl-carrier-protein]: malonateS-[acyl-carrier-protein]transferase | H+ + Malonate + Acetyl-ACP <-> Acetate + Malonyl-acyl-carrierprotein- | cytosol_0 | 2.3.1.187 | KNZ77_RS00480 [WP_004453963.1] | -
4-methyl-pentanoyl-ACP:malonyl-[acyl-carrier-protein] C-acyltransferase (decarboxylating) | Malonyl-acyl-carrierprotein- + 4-methyl-pentanoyl-ACP -> CO2 + ACP + 6-methyl-3-oxo-heptanoyl-ACP | cytosol_0 | 2.3.1.0 | CDIF630_RS06710 and CDIF630_RS06735 | -
6-methyl-3-oxo-heptanoyl-ACP:NADP+ oxidoreductase | NADPH + H+ + 6-methyl-3-oxo-heptanoyl-ACP <-> NADP + 6-methyl-3-hydroxy-heptanoyl-ACP | cytosol_0 | 1.1.1.0 | CDIF630_RS06725 or CDIF630_RS14220 or CDIF630_RS00625 | -
6-methyl-heptanoyl-ACP:malonyl-[acyl-carrier-protein] C-acyltransferase (decarboxylating) | Malonyl-acyl-carrierprotein- + 6-methyl-heptanoyl-ACP -> CO2 + ACP + 8-methyl-3-oxo-nonanoyl-ACP | cytosol_0 | 2.3.1.0 | CDIF630_RS06710 and CDIF630_RS06735 | -
8-methyl-3-oxo-nonanoyl-ACP:NADP+ oxidoreductase | NADPH + H+ + 8-methyl-3-oxo-nonanoyl-ACP <-> NADP + 8-methyl-3-hydroxy-nonanoyl-ACP | cytosol_0 | 1.1.1.0 | CDIF630_RS06725 or CDIF630_RS14220 or CDIF630_RS00625 | -
12-methyl-tridecanoyl-ACP:malonyl-[acyl-carrier-protein] C-acyltransferase (decarboxylating) | Malonyl-acyl-carrierprotein- + 12-methyl-tridecanoyl-ACP -> CO2 + ACP + 14-methyl-3-oxo-pentadecanoyl-ACP | cytosol_0 | 2.3.1.0 | CDIF630_RS06735 and CDIF630_RS06710 | -
14-methyl-3-oxo-pentadecanoyl-ACP:NADP+ oxidoreductase | NADPH + H+ + 14-methyl-3-oxo-pentadecanoyl-ACP <-> NADP + 14-methyl-3-hydroxy-pentadecanoyl-ACP | cytosol_0 | 1.1.1.0 | CDIF630_RS00625 or CDIF630_RS14220 or CDIF630_RS06725 | -
3-Oxooctodecanoyl-ACP:malonyl-[acyl-carrier-protein] C-acyltransferase (decarboxylating) | hexadecanoyl-acp + Malonyl-acyl-carrierprotein- -> CO2 + ACP + 3-Oxooctodecanoyl-ACP | cytosol_0 | 2.3.1.0 | CDIF630_RS06710 and CDIF630_RS06735 | -
3-Hydroxyoctodecanoyl-ACP:NADP+ oxidoreductase | NADPH + H+ + 3-Oxooctodecanoyl-ACP <-> NADP + 3-Hydroxyoctodecanoyl-ACP | cytosol_0 | 1.1.1.0 | CDIF630_RS06725 or CDIF630_RS14220 or CDIF630_RS00625 | -
8-methyl-nonanoyl-ACP:malonyl-[acyl-carrier-protein] C-acyltransferase (decarboxylating) | Malonyl-acyl-carrierprotein- + 8-methyl-nonanoyl-ACP -> CO2 + ACP + 10-methyl-3-oxo-undecanoyl-ACP | cytosol_0 | 2.3.1.0 | CDIF630_RS06710 and CDIF630_RS06735 | -
10-methyl-3-oxo-undecanoyl-ACP:NADP+ oxidoreductase | NADPH + H+ + 10-methyl-3-oxo-undecanoyl-ACP <-> NADP + 10-methyl-3-hydroxy-undecanoyl-ACP | cytosol_0 | 1.1.1.0 | CDIF630_RS00625 or CDIF630_RS14220 or CDIF630_RS06725 | -
10-methyl-undecanoyl-ACP:malonyl-[acyl-carrier-protein] C-acyltransferase (decarboxylating) | Malonyl-acyl-carrierprotein- + 10-methyl-undecanoyl-ACP -> CO2 + ACP + 12-methyl-3-oxo-tridecanoyl-ACP | cytosol_0 | 2.3.1.0 | CDIF630_RS06735 and CDIF630_RS06710 | -
12-methyl-3-oxo-tridecanoyl-ACP:NADP+ oxidoreductase | NADPH + H+ + 12-methyl-3-oxo-tridecanoyl-ACP <-> NADP + 12-methyl-3-hydroxy-tridecanoyl-ACP | cytosol_0 | 1.1.1.0 | CDIF630_RS06725 or CDIF630_RS14220 or CDIF630_RS00625 | -
citrate hydroxymutase | Citrate <-> Isocitrate | cytosol_0 | 4.2.1.3 | unknown genes and (KNZ77_RS04495 [WP_004454235.1] or CDIF630_RS04840) | -
2 3 diaminopropanoate ammonia lyase adding water pyruvate forming | H2O + H+ + 2,3-Diaminopropionate <-> 2 NH3 + Pyruvate | cytosol_0 | 4.3.1.15 | ilvA [WP_009890721.1] | -
pyruvate ferredoxin oxidoreductase | CO2 + Acetyl-CoA + H+ + Reducedferredoxin <-> CoA + Pyruvate + Oxidizedferredoxin | cytosol_0 | 1.2.7.1 | CDIF630_RS14735 | -
O carbamoyl L serine ammonia lyase decarboxylating pyruvate forming | H2O + H+ + O-Carbamoyl-L-serine <-> CO2 + 2 NH3 + Pyruvate | cytosol_0 | 4.3.1.13 | KNZ77_RS16015 [WP_003422058.1] | -
2-Acetolactate pyruvate-lyase (carboxylating) | TPP + ALCTT <-> Pyruvate + 2-Hydroxyethyl-ThPP | cytosol_0 | 2.2.1.6 | unknown gene and CDIF630_RS08760 | -
(S)-2-Aceto-2-hydroxybutanoate pyruvate-lyase (carboxylating) | 2-Oxobutyrate + 2-Hydroxyethyl-ThPP <-> TPP + 2-Aceto-2-hydroxybutanoate | cytosol_0 | 2.2.1.6 | unknown gene and CDIF630_RS08760 | -
alpha,beta-Dihydroxyethyl-TPP:formaldehyde glycolaldehydetransferase | Formaldehyde + 2-(1,2-Dihydroxyethyl)-TPP <-> TPP + Glycerone | cytosol_0 | 2.2.1.3 | WP_011861141.1 | -
D xylulose 5 phosphate thiamin diphosphate glycolaldehydetransferase | TPP + D-Xylulose5-phosphate <-> Glyceraldehyde3-phosphate + 2-(1,2-Dihydroxyethyl)-TPP | cytosol_0 | 2.2.1.1, 2.2.1.3 | WP_011861141.1 | -
sulphite reductase | 3 H2O + H2S + 3 Oxidizedferredoxin <-> 6 H+ + Sulfite + 3 Reducedferredoxin | cytosol_0 | 1.8.7.1 | CDIF630_RS13455 | -
2-oxoglutarate synthase (rev) | CO2 + H+ + Succinyl-CoA + Reducedferredoxin <-> CoA + 2-Oxoglutarate + Oxidizedferredoxin | cytosol_0 | 1.2.7.3 | (CDIF630_RS01130 or CDIF630_RS12245 or CDIF630_RS13440) or (CDIF630_RS13430 or CDIF630_RS12235 or CDIF630_RS01140) or (CDIF630_RS13435 or CDIF630_RS12240 or CDIF630_RS01135) or CDIF630_RS01125 | -
DNA replication | -> DNA replication | cytosol_0 | - | (CDIF630_RS11595 or CDIF630_RS07105) and CDIF630_RS00025 and (CDIF630_RS13265 or CDIF630_RS18585 or CDIF630_RS07390) and CDIF630_RS19395 and CDIF630_RS02255 and (CDIF630_RS20020 or jag [WP_003434235.1] or KNZ77_RS18480 [WP_003420524.1] or WP_011861748.1 or CDIF630_RS17705 or CDIF630_RS16160) and unknown gene and CDIF630_RS00010 and CDIF630_RS19130 and CDIF630_RS07340 and CDIF630_RS18080 and CDIF630_RS14265 and (WP_011861107.1 or CDIF630_RS08180 or dnaG [WP_009896376.1]) and CDIF630_RS13685 and unknown genes and (gyrA [WP_003429305.1] or CDIF630_RS00030) and CDIF630_RS00005 and CDIF630_RS00135 and unknown genes and (CDIF630_RS07230 or CDIF630_RS11190 or WP_009892959.1) and (KNZ77_RS06290 [WP_011861170.1] or CDIF630_RS07335) | -
O-Succinylbenzoyl-CoA 1,4-dihydroxy-2-naphthoate-lyase | Succinylbenzoyl-CoA -> CoA + 1-4-Dihydroxy-2-naphthoate | cytosol_0 | 4.1.3.36 | CDIF630_RS04660 or WP_011860958.1 | -
anteisopentadecanoyl-UDP-glucosyltransferase (monoglucosyl) | UDP-glucose + 1,2-Dianteisopentadecanoyl-sn-glycerol <-> UDP + Monoglucosyl-1,2 dianteisopentadecanoylglycerol | cytosol_0 | - | CDIF630_RS14980 | -
anteisopentadecanoyl-UDP-glucosyltransferase (diglucosyl) | UDP-glucose + Monoglucosyl-1,2 dianteisopentadecanoylglycerol <-> UDP + Diglucosyl-1,2 dianteisopentadecanoylglycerol | cytosol_0 | - | CDIF630_RS14980 | -
anteisopentadecanoyl-lipoteichoic acid synthesis (n=24), linked, unsubstituted | 24 CDPglycerol + Diglucosyl-1,2 dianteisopentadecanoylglycerol <-> 24 CMP + 24 H+ + Anteisopentadecanoyllipoteichoic acid (n=24), linked, unsubstituted | cytosol_0 | 2.7.8.12 | CDIF630_RS01790 | -
anteisopentadecanoyl-lipoteichoic acid synthesis (n=24), unlinked, D-alanine substituted | 24 ATP + 24 D-Alanine + Anteisopentadecanoyllipoteichoic acid (n=24), linked, unsubstituted -> 24 PPi + 24 AMP + 47 H+ + Anteisopentadecanoyllipoteichoic acid (n=24), linked, D-alanine substituted | cytosol_0 | - | CDIF630_RS15650 | -
Deoxylimonate A-ring-lactonohydrolase | H2O + Deoxylimonate <-> H+ + Deoxylimononic acid D-ring-lactone | cytosol_0 | 3.1.1.46 | CDIF630_RS08795 or CDIF630_RS03545 | -
rxn03463 | CMP-N-acetylneuraminate + GT1a <-> CMP + H+ + GQ1 | cytosol_0 | 2.4.99.8 | CDIF630_RS06840 | -
Acylneuraminyl hydrolase | Neu5Ac + GT1b <-> H2O + GQ1 | cytosol_0 | 3.2.1.18 | CDIF630_RS02565 or CDIF630_RS17090 or CDIF630_RS04765 or CDIF630_RS16940 or WP_009901552.1 | -
ATP:nucleoside-phosphate phosphotransferase | ATP + Nucleoside phosphate <-> ADP + NDP | cytosol_0 | 2.7.4.4 | CDIF630_RS14280 or WP_003431170.1 | -
ATP:branched-chain-fatty-acid 1-phosphotransferase | ATP + H+ + Isobutyrate <-> ADP + 2-Methylpropionyl phosphate | cytosol_0 | 2.7.2.14 | WP_003424287.1 or dapG [WP_003438324.1] | -
Peptidylproline cis-trans-isomerase | Peptidylproline (omega=180) <-> Peptidylproline (omega=0) | cytosol_0 | 5.2.1.8 | KNZ77_RS02260 [WP_003434191.1] or KNZ77_RS06590 [WP_009889131.1] or KNZ77_RS07645 [WP_009902572.1] | -
2C methyl D erythritol 2 4 cyclodiphosphate dehydratase | NADH + H+ + 2-C-methyl-D-erythritol2-4-cyclodiphosphate -> H2O + NAD + 1-Hydroxy-2-methyl-2-butenyl 4-diphosphate | cytosol_0 | - | CDIF630_RS11875 | -
rxn02687 | NAD + (R)-Mandelate <-> NADH + H+ + Benzoylformate | cytosol_0 | 1.1.1.379, 1.2.1.- | KNZ77_RS16025 [WP_003422061.1] or CDIF630_RS17645 | -